One subsystem of iCW773_cbb (kaistsystemsbiology/MEResource), a genome-scale metabolic model of an organism or community that the file does not name: 6 reactions and 4 genes.
The model file names no subsystems; reactions are grouped by the subsystem or pathway that their identifiers have in BiGG, VMH, KEGG or MetaCyc, so a group may be only a fragment of its pathway.

- 5-Formyltetrahydrofolate + H+ => H2O + 5,10-Methenyltetrahydrofolate in the cytoplasm. Aminomethyltransferase (EC 2.1.2.10), encoded by cg1003 [g626].
- H2O + 5,10-Methenyltetrahydrofolate <=> 10-Formyltetrahydrofolate + H+ in the cytoplasm. methenyltetrahydrofolate cyclohydrolase (EC 1.5.1.15, 3.5.4.9), encoded by cg0750 [g150].
- 10-Formyltetrahydrofolate + H2O => Formate + H+ + 5,6,7,8-Tetrahydrofolate in the cytoplasm. formyltetrahydrofolate deformylase (EC 3.5.1.10), encoded by cg0457 [g447].
- Glycine + NAD+ + 5,6,7,8-Tetrahydrofolate => CO2 + 5,10-Methylenetetrahydrofolate + NADH + Ammonium in the cytoplasm. Glycine Cleavage System (EC 1.4.4.2, 1.8.1.4, 2.1.2.10), no gene assigned.
- 5,10-Methylenetetrahydrofolate + NADP+ <=> 5,10-Methenyltetrahydrofolate + NADPH in the cytoplasm. methylenetetrahydrofolate dehydrogenase (NADP) (EC 1.5.1.5), encoded by cg0750 [g150].
- 2 H+ + 5,10-Methylenetetrahydrofolate + NADH => 5-Methyltetrahydrofolate + NAD+ in the cytoplasm. 5,10-methylenetetrahydrofolate reductase (NADH) (EC 1.5.1.20), encoded by cg2383 [g308].

Genes: cg0750, cg2383, cg0457, cg1003

Subsystem: Folate Metabolism